Cardiolipin Biosynthesis CL(14:1(9Z)/14:1(11Z)/20:0/24:0) (PW010507)

Organism: Saccharomyces cerevisiae S288C
Source: YMDB

Proteins:
Probable 1-acyl-sn-glycerol-3-phosphate acyltransferase (SLC1, YDL052C, P33333); Glycerol-3-phosphate O-acyltransferase 1 (GPT1, YBL011W, P32784); Glycerol-3-phosphate O-acyltransferase 2 (GPT2, YKR067W, P36148); Lysophospholipid acyltransferase (ALE1, YOR175C, Q08548); CDP-diacylglycerol--glycerol-3-phosphate 3-phosphatidyltransferase (PGS1, YCL004W, P25578); Phosphatidate cytidylyltransferase (CDS1, YBR029C, P38221); Cardiolipin synthase (CRD1, YDL142C, Q07560); Lipase 5 (TGL5, YOR081C, Q12043); Lipase 4 (TGL4, YKR089C, P36165); Phosphatidylglycerophosphatase GEP4, mitochondrial (GEP4, YHR100C, P38812); Taz1p (N1NWI7); Cld1p (N1P9W4); Mitochondrial distribution and morphology protein 35 (MDM35, YKL053C-A, O60200); Mitochondrial distribution and morphology protein 10 (MDM10, YAL010C, P18409); Maintenance of mitochondrial morphology protein 1 (MMM1, YLL006W, P41800); Mitochondrial distribution and morphology protein 34 (MDM34, YGL219C, P53083); Phosphatidate cytidylyltransferase, mitochondrial (TAM41, YGR046W, P53230); Protein UPS1, mitochondrial (UPS1, YLR193C, Q05776); Lysophosphatidic acid:oleoyl-CoA acyltransferase 1 (LOA1, YPR139C, Q06508); Mitochondrial distribution and morphology protein 12 (MDM12, YOL009C, Q92328)

Metabolites:
Coenzyme A; Glycerol 3-phosphate; Pyrophosphate; LPA(16:0/0:0); Cytidine triphosphate; Palmityl-CoA; Dihydroxyacetone phosphate; Cytidine monophosphate; NADPH; NADP; hexadec-2-enoyl-CoA; palmitoyl-CoA; hydron; water; phosphate; PA(16:0/16:1(9Z)); CL(14:1(9Z)/14:1(11Z)/20:0/24:0); 1-MLCL(0:0/16:0/16:0/16:0); 2-MLCL(16:0/16:0/16:0/0:0); CDP-DG(14:1(9Z)/14:1(11Z)); CDP-DG(20:0/24:0); PA(14:1(9Z)/14:1(11Z)); PGP(16:0/16:0); PG(16:0/16:0); Glycerone phosphate

Reactions of these enzymes among the pathway's metabolites:
1. PA(14:1(9Z)/14:1(11Z)) + Hydrogen Ion + Cytidine triphosphate => Pyrophosphate + CDP-DG(14:1(9Z)/14:1(11Z)); enzyme: Phosphatidate cytidylyltransferase (CDS1), Phosphatidate cytidylyltransferase, mitochondrial (TAM41)
2. CDP-DG(14:1(9Z)/14:1(11Z)) + Glycerol 3-phosphate => PGP(16:0/16:0) + Hydrogen Ion + Cytidine monophosphate; enzyme: CDP-diacylglycerol--glycerol-3-phosphate 3-phosphatidyltransferase (PGS1)
3. PGP(16:0/16:0) + water => phosphate + PG(16:0/16:0); enzyme: Phosphatidylglycerophosphatase GEP4, mitochondrial (GEP4)
4. PG(16:0/16:0) + CDP-DG(20:0/24:0) => Cytidine monophosphate + Hydrogen Ion + CL(14:1(9Z)/14:1(11Z)/20:0/24:0); enzyme: Cardiolipin synthase (CRD1)
5. CL(14:1(9Z)/14:1(11Z)/20:0/24:0) => 1-MLCL(0:0/16:0/16:0/16:0); enzyme: Cld1p (N1P9W4)
6. 2-MLCL(16:0/16:0/16:0/0:0) => CL(14:1(9Z)/14:1(11Z)/20:0/24:0); enzyme: Taz1p (N1NWI7)